Cardiolipin Biosynthesis CL(i-12:0/a-25:0/a-13:0/i-20:0)[rac] (SMP0426032)

Organism: Mus musculus
Category: Metabolite Pathway / Metabolic

Reactions among these elements
1. Dihydroxyacetone phosphate + NADH => Glycerol 3-phosphate + NAD; catalyst: Glycerol-3-phosphate dehydrogenase [NAD(+)], cytoplasmic (Gpd1)
2. Isododecanoyl-CoA + Glycerol 3-phosphate => Coenzyme A + LysoPA(i-12:0/0:0); catalyst: Glycerol-3-phosphate acyltransferase
3. LysoPA(i-12:0/0:0) + Anteisopentacosanoyl-CoA => PA(i-12:0/a-25:0) + Coenzyme A; catalyst: 1-Acyl-sn-glycerol-3-phosphate acyltransferase epsilon
4. Cytidine triphosphate + PA(i-12:0/a-25:0) => Pyrophosphate + CDP-DG(i-12:0/a-25:0); catalyst: Phosphatidate cytidylyltransferase 2
5. CDP-DG(i-12:0/a-25:0) + Glycerol 3-phosphate => PGP(i-12:0/a-25:0) + Cytidine monophosphate; catalyst: CDP-diacylglycerol--glycerol-3-phosphate 3-phosphatidyltransferase, mitochondrial

Proteins
Glycerol-3-phosphate dehydrogenase [NAD(+)], cytoplasmic (Gpd1, P13707); Glycerol-3-phosphate dehydrogenase [NAD(+)], cytoplasmic (Gpd1, Q5DTS5); 1-Acyl-sn-glycerol-3-phosphate acyltransferase epsilon (Agpat5, Q9D1E8); 1-acyl-sn-glycerol-3-phosphate acyltransferase epsilon (Agpat5, Q8CGN6); Phosphatidate cytidylyltransferase 2 (Cds2, Q99L43); Phosphatidate cytidylyltransferase 2 (Cds2, Q6NSU1); CDP-diacylglycerol--glycerol-3-phosphate 3-phosphatidyltransferase, mitochondrial (Pgs1, Q8BHF7); CDP-diacylglycerol--glycerol-3-phosphate 3-phosphatidyltransferase, mitochondrial (Pgs1, Q8R4R7); Phosphatidylglycerophosphatase and protein-tyrosine phosphatase 1 (Ptpmt1, Q66GT5); Phosphatidylglycerophosphatase and protein-tyrosine phosphatase 1 (Ptpmt1, Q9D622); Glycerol-3-phosphate acyltransferase; Cardiolipin synthase

Genes in the diagram
Gpam, Crls1

Metabolites
Anteisopentacosanoyl-CoA; CDP-DG(a-13:0/i-20:0); CDP-DG(i-12:0/a-25:0); Coenzyme A; Cytidine monophosphate; Cytidine triphosphate; Dihydroxyacetone phosphate; Glycerol 3-phosphate; Hydrogen Ion; Isododecanoyl-CoA; LysoPA(i-12:0/0:0); NAD; NADH; PA(i-12:0/a-25:0); PG(16:0/16:0); PGP(i-12:0/a-25:0); Phosphate; Pyrophosphate; Water

Summary
Cardiolipin (CL) is an important component of the inner mitochondrial membrane where it constitutes about 20% of the total lipid composition. It is essential for the optimal function of numerous enzymes that are involved in mitochondrial energy metabolism (Wikipedia). Cardiolipin biosynthesis occurs mainly in the mitochondria, but there also exists an alternative synthesis route for CDP-diacylglycerol that takes place in the endoplasmic reticulum. This second route may supplement this pathway. All membrane-localized enzymes are coloured dark green in the image. First, dihydroxyacetone phosphate (or glycerone phosphate) from glycolysis is used by the cytosolic enzyme glycerol-3-phosphate dehydrogenase [NAD(+)] to synthesize sn-glycerol 3-phosphate. Second, the mitochondrial outer membrane enzyme glycerol-3-phosphate acyltransferase esterifies an acyl-group to the sn-1 position of sn-glycerol 3-phosphate to form 1-acyl-sn-glycerol 3-phosphate (lysophosphatidic acid or LPA). Third, the enzyme 1-acyl-sn-glycerol-3-phosphate acyltransferase converts LPA into phosphatidic acid (PA or 1,2-diacyl-sn-glycerol 3-phosphate) by esterifying an acyl-group to the sn-2 position of the glycerol backbone. PA is then transferred to the inner mitochondrial membrane to continue cardiolipin synthesis. Fourth, magnesium-dependent phosphatidate cytidylyltransferase catalyzes the conversion of PA into CDP-diacylglycerol. Fifth, CDP-diacylglycerol--glycerol-3-phosphate 3-phosphatidyltransferase synthesizes phosphatidylglycerophosphate (PGP). Sixth, phosphatidylglycerophosphatase and protein-tyrosine phosphatase dephosphorylates PGP to form phosphatidylglycerol (PG). Last, cardiolipin synthase catalyzes the synthesis of cardiolipin by transferring a phosphatidyl group from a second CDP-diacylglycerol to PG. It requires a divalent metal cation cofactor.

References
PMID 3027100, PMID 3755721, PMID 3015943, PMID 1721057, PMID 16682971, PMID 16141072